177416.18 (emmamglass/Bacterial_Pathogens_GENRE_Database): Nitrogen metabolism
Organism: Francisella tularensis subsp. tularensis SCHU S4
3 reactions and 6 genes.
The model file names no subsystems; reactions are grouped by the subsystem or pathway that their identifiers have in BiGG, VMH, KEGG or MetaCyc, so a group may be only a fragment of its pathway.
Gene identifiers with a prefix, such as blab:EYS05_10065, appear to be sequence matches in KEGG and can belong to other species.

reaction | equation | compartment | EC | gene rule | PMID
rxn06874_c: reduced ferredoxin:dinitrogen oxidoreductase (ATP-hydrolysing) | N2 + 8 Reducedferredoxin + 16 H2O + 16 ATP <=> 8 Oxidizedferredoxin + H2 + 16 ADP + 16 Phosphate + 2 NH3 + 6 H+ | cytosol | 1.18.6.1 | blab:EYS05_10065 | -
rxn01016_c: ATP:carbamate phosphotransferase | Carbamate + ATP <=> ADP + Carbamoylphosphate | cytosol | 2.7.2.2 | ftu:FTT_1664 or ftu:FTT_1663 or haxi:HAALTHF_04080n or sje:AAV35_002525 | -
rxn14028_c: ammonium-hydroxide:NADP+ oxidoreductase | Nitrite + 3 NADH + 4 H+ => NH4OH + H2O + 3 NAD | cytosol | 1.7.1.4 | vna:PN96_19170 | -